One subsystem of Lactobacillus_delbrueckii_subsp_bulgaricus_ATCC_BAA_365 (opencobra/cobratoolbox), a genome-scale metabolic model of Lactobacillus delbrueckii: 20 reactions and 10 genes.

1. Meso-diaminopimelate D-dehydrogenase
   H2O + NADP+ + meso-2,6-Diaminoheptanedioate <=> H+ + NADPH + Ammonium + L-2-Amino-6-oxopimelate  (cytosol)

2. dihydroneopterin aldolase
   Dihydroneopterin => 2-Amino-4-hydroxy-6-hydroxymethyl-7,8-dihydropteridine + glycolaldehyde  (cytosol)
   Genes: 321956.5.peg.188

3. dihydropteroate synthase
   2-Amino-4-hydroxy-6-hydroxymethyl-7,8-dihydropteridine + 4-Aminobenzoate => H2O + Dihydropteroate  (cytosol)
   Genes: 321956.5.peg.191

4. dihydrofolate synthase, EC 6.3.2.12, 6.3.2.17
   ATP + L-glutamate(1-) + Dihydropteroate => H+ + phosphate + ADP + 7,8-Dihydrofolate  (cytosol)
   Genes: 321956.5.peg.190 or (321956.5.peg.190 and 321956.5.peg.590)

5. dihydrofolate reductase
   NADP+ + 7,8-Dihydrofolate <=> NADPH + Folate  (cytosol)
   Genes: 321956.5.peg.648

6. dihydrofolate reductase, EC 1.5.1.3
   H+ + NADPH + 7,8-Dihydrofolate <=> NADP+ + 5,6,7,8-Tetrahydrofolate  (cytosol)
   Genes: 321956.5.peg.648

7. TetrahydrofolateL-glutamate gamma-ligase (ADP-forming), EC 6.3.2.17
   ATP + L-glutamate(1-) + 5,6,7,8-Tetrahydrofolate => H+ + phosphate + ADP + Tetrahydrofolyl-[Glu](2)  (cytosol)
   Genes: 321956.5.peg.190 or (321956.5.peg.190 and 321956.5.peg.590)

8. Formate-tetrahydrofolate ligase
   ATP + 5,6,7,8-Tetrahydrofolate + Formate => phosphate + ADP + 10-Formyltetrahydrofolate  (cytosol)
   Genes: 321956.5.peg.806

9. folylpolyglutamate synthetase (10fthf)
   ATP + 4 L-glutamate(1-) + 10-Formyltetrahydrofolate => 3 H2O + H+ + phosphate + ADP + 10-formyltetrahydrofolate-[Glu](5)  (cytosol)
   Genes: 321956.5.peg.190 or (321956.5.peg.190 and 321956.5.peg.590)

10. methenyltetrahydrofolate cyclohydrolase, EC 1.5.1.15, 3.5.4.9
   H2O + 5,10-Methenyltetrahydrofolate <=> H+ + 10-Formyltetrahydrofolate  (cytosol)
   Genes: 321956.5.peg.1146 or 321956.5.peg.806

11. 2-amino-4-hydroxy-6-hydroxymethyldihydropteridine diphosphokinase
   ATP + 2-Amino-4-hydroxy-6-hydroxymethyl-7,8-dihydropteridine => H+ + AMP + 2-Amino-4-hydroxy-6-hydroxymethyl-7,8-dihydropteridine diphosphate  (cytosol)
   Genes: 321956.5.peg.189

12. dihydropteroate synthase, EC 2.5.1.15
   4-Aminobenzoate + 2-Amino-4-hydroxy-6-hydroxymethyl-7,8-dihydropteridine diphosphate => Diphosphate + Dihydropteroate  (cytosol)
   Genes: 321956.5.peg.191

13. 5-formethyltetrahydrofolate cyclo-ligase, EC 6.3.3.2
   ATP + 5-formyltetrahydrofolate(2-) => phosphate + ADP + 5,10-Methenyltetrahydrofolate  (cytosol)
   Genes: 321956.5.peg.1194

14. methylenetetrahydrofolate dehydrogenase (NADP), EC 1.5.1.5
   NADP+ + 5,10-Methylenetetrahydrofolate <=> NADPH + 5,10-Methenyltetrahydrofolate  (cytosol)
   Genes: 321956.5.peg.1146

15. methylenetetrahydrofolate reductase NADPH2
   NADP+ + 5-Methyltetrahydrofolate <=> 2 H+ + NADPH + 5,10-Methylenetetrahydrofolate  (cytosol)
   Genes: 321956.5.peg.1064

16. 5-methyltetrahydrofolate:NAD+ oxidoreductase One carbon pool by folate / Methane metabolism EC:1.5.1.20
   NAD+ + 5-Methyltetrahydrofolate <=> 2 H+ + NADH + 5,10-Methylenetetrahydrofolate  (cytosol)
   Genes: 321956.5.peg.1064

17. GTP 7,8-8,9-dihydrolase Folate biosynthesis EC:3.5.4.16
   H2O + GTP => Formamidopyrimidine nucleoside triphosphate  (cytosol)
   Genes: 321956.5.peg.189

18. Formamidopyrimidine nucleoside triphosphate 7,8-8,9-dihydrolase Folate biosynthesis EC:3.5.4.16
   H2O + Formamidopyrimidine nucleoside triphosphate => H+ + Formate + 2,5-Diaminopyrimidine nucleoside triphosphate  (cytosol)
   Genes: 321956.5.peg.189

19. GTP 7,8-8,9-dihydrolase Folate biosynthesis EC:3.5.4.16
   2,5-Diaminopyrimidine nucleoside triphosphate => 2,5-Diamino-6-(5-triphosphoryl-3,4-trihydroxy-2-oxopentyl)- amino-4-oxopyrimidine  (cytosol)
   Genes: 321956.5.peg.189

20. 2-Amino-4-hydroxy-6-(erythro-1,2,3-trihydroxypropyl) dihydropteridine triphosphate 7,8-8,9-dihydrolase Folate biosynthesis EC:3.5.4.16
   H2O + 7,8-dihydroneopterin 3'-triphosphate(4-) => 2,5-Diamino-6-(5-triphosphoryl-3,4-trihydroxy-2-oxopentyl)- amino-4-oxopyrimidine  (cytosol)
   Genes: 321956.5.peg.189

Genes: 321956.5.peg.648, 321956.5.peg.190, 321956.5.peg.590, 321956.5.peg.188, 321956.5.peg.191, 321956.5.peg.1194, 321956.5.peg.806, 321956.5.peg.189, 321956.5.peg.1064, 321956.5.peg.1146

Subsystem: Folate metabolism